Pseudomonas_E_yamanorum_MAG_01_testmultiplegenomes (TheMEMOLab/SalmonMicrobialGenomeAtlas_SMGA): Purine catabolism
Organism: an organism or community that the file does not name
4 reactions and 5 genes.

reaction | equation | compartment | EC | gene rule | PMID
Adenosine Deaminase | Adenosine + H2O + H+ => Inosine + Ammonium | cytosol | 3.5.4.4 | Pseudomonas_E_yamanorum_MAG_01__testmultiplegenomes.RAST.CDS.3504 | -
Guanine Deaminase | Guanine + H2O + H+ => Ammonium + Xanthine | cytosol | 3.5.4.3 | Pseudomonas_E_yamanorum_MAG_01__testmultiplegenomes.RAST.CDS.2155 or Pseudomonas_E_yamanorum_MAG_01__testmultiplegenomes.RAST.CDS.1118 | -
Xanthine:NAD+ Oxidoreductase | H2O + NAD+ + Xanthine => H+ + NADH + Urate | cytosol | - | Pseudomonas_E_yamanorum_MAG_01__testmultiplegenomes.RAST.CDS.1150 | -
5-Nucleotidase (IMP) | H2O + IMP => Inosine + phosphate | cytosol | 3.1.3.5, 3.1.3.99 | Pseudomonas_E_yamanorum_MAG_01__testmultiplegenomes.RAST.CDS.1481 | -